Biosynthesis of amino acids - Campylobacter concisus 13826
KEGG pathway cco01230
Organism: Campylobacter concisus 13826 (Prokaryotes > Bacteria > Campylobacterota > Campylobacter)
Genes are placed on KEGG's reference pathway by orthology. The organism may not use every step.
Class: Pathway map

This map presents a modular architecture of the biosynthesis pathways of twenty amino acids, which may be viewed as consisting of the core part and its extensions. The core part is the KEGG module for conversion of three-carbon compounds from glyceraldehyde-3P to pyruvate, together with the pathways around serine and glycine. This KEGG module is the most conserved one in the KEGG MODULE database and is found in almost all the completely sequenced genomes. The extensions are the pathways containing the reaction modules RM001, RM033, RM032, and RM002 for biosynthesis of branched-chain amino acids (left) and basic amino acids (bottom), and the pathways for biosynthesis of histidine and aromatic amino acids (top right). It is interesting to note that the so-called essential amino acids that cannot be synthesized in human and other organisms generally appear in these extensions. Furthermore, the bottom extension of basic amino acids appears to be most divergent containing multiple pathways for lysine biosynthesis and multiple gene sets for arginine biosynthesis.

## Valine/isoleucine biosynthesis, pyruvate => valine / 2-oxobutanoate => isoleucine (module M00019, complete in this genome)
1. Pyruvate => (S)-2-Acetolactate. (S)-2-Acetolactate + CO2 <=> 2 Pyruvate (R00226, EC 2.2.1.6). Catalysed by acetolactate synthase I/II/III large subunit: ilvI (CCC13826_0140); acetolactate synthase I/III small subunit: ilvH (CCC13826_0139).
2. (S)-2-Acetolactate <=> 3-Hydroxy-3-methyl-2-oxobutanoic acid (R05071, EC 1.1.1.86). Catalysed by ketol-acid reductoisomerase: ilvC (CCC13826_2003).
3. 3-Hydroxy-3-methyl-2-oxobutanoic acid => (R)-2,3-Dihydroxy-3-methylbutanoate. (R)-2,3-Dihydroxy-3-methylbutanoate + NADP+ <=> 3-Hydroxy-3-methyl-2-oxobutanoic acid + NADPH + H+ (R04440, EC 1.1.1.86). Catalysed by ketol-acid reductoisomerase: ilvC.
* Alternative to steps 2-3: (S)-2-Acetolactate => (R)-2,3-Dihydroxy-3-methylbutanoate. (R)-2,3-Dihydroxy-3-methylbutanoate + NADP+ <=> (S)-2-Acetolactate + NADPH + H+ (R04439, EC 1.1.1.86). Catalysed by ketol-acid reductoisomerase: ilvC.
4. (R)-2,3-Dihydroxy-3-methylbutanoate => 3-Methyl-2-oxobutanoic acid. (R)-2,3-Dihydroxy-3-methylbutanoate <=> 3-Methyl-2-oxobutanoic acid + H2O (R04441, EC 4.2.1.9). Catalysed by dihydroxy-acid dehydratase: ilvD (CCC13826_0012).
5. 3-Methyl-2-oxobutanoic acid <=> L-Valine. L-Valine + 2-Oxoglutarate <=> 3-Methyl-2-oxobutanoic acid + L-Glutamate (R01214, EC 2.6.1.42). Catalysed by branched-chain amino acid aminotransferase: ilvE (CCC13826_2109).
6. New starting compound: 2-Oxobutanoate => (S)-2-Aceto-2-hydroxybutanoate. Pyruvate + 2-Oxobutanoate <=> (S)-2-Aceto-2-hydroxybutanoate + CO2 (R08648, EC 2.2.1.6). Catalysed by acetolactate synthase I/II/III large subunit: ilvI; acetolactate synthase I/III small subunit: ilvH.
7. (S)-2-Aceto-2-hydroxybutanoate <=> (R)-3-Hydroxy-3-methyl-2-oxopentanoate (R05069, EC 1.1.1.86). Catalysed by ketol-acid reductoisomerase: ilvC.
8. (R)-3-Hydroxy-3-methyl-2-oxopentanoate => (R)-2,3-Dihydroxy-3-methylpentanoate. (R)-2,3-Dihydroxy-3-methylpentanoate + NADP+ <=> (R)-3-Hydroxy-3-methyl-2-oxopentanoate + NADPH + H+ (R05068, EC 1.1.1.86). Catalysed by ketol-acid reductoisomerase: ilvC.
9. (R)-2,3-Dihydroxy-3-methylpentanoate => (S)-3-Methyl-2-oxopentanoic acid. (R)-2,3-Dihydroxy-3-methylpentanoate <=> (S)-3-Methyl-2-oxopentanoic acid + H2O (R05070, EC 4.2.1.9). Catalysed by dihydroxy-acid dehydratase: ilvD.
10. (S)-3-Methyl-2-oxopentanoic acid <=> L-Isoleucine. L-Isoleucine + 2-Oxoglutarate <=> (S)-3-Methyl-2-oxopentanoic acid + L-Glutamate (R02199, EC 2.6.1.42). Catalysed by branched-chain amino acid aminotransferase: ilvE.

## Histidine biosynthesis, PRPP => histidine (module M00026, complete in this genome)
1. 5-Phospho-alpha-D-ribose 1-diphosphate => 1-(5-Phospho-D-ribosyl)-ATP. 1-(5-Phospho-D-ribosyl)-ATP + Diphosphate <=> ATP + 5-Phospho-alpha-D-ribose 1-diphosphate (R01071, EC 2.4.2.17). Catalysed by ATP phosphoribosyltransferase: hisG(S) (CCC13826_0216).
2. 1-(5-Phospho-D-ribosyl)-ATP => Phosphoribosyl-AMP. 1-(5-Phospho-D-ribosyl)-ATP + H2O <=> Phosphoribosyl-AMP + Diphosphate (R04035, EC 3.6.1.31). Catalysed by phosphoribosyl-AMP cyclohydrolase / phosphoribosyl-ATP pyrophosphohydrolase: hisIE (CCC13826_2107).
3. Phosphoribosyl-AMP => 5-(5-Phospho-D-ribosylaminoformimino)-1-(5-phosphoribosyl)-imidazole-4-carboxamide. Phosphoribosyl-AMP + H2O <=> 5-(5-Phospho-D-ribosylaminoformimino)-1-(5-phosphoribosyl)-imidazole-4-carboxamide (R04037, EC 3.5.4.19). Catalysed by phosphoribosyl-AMP cyclohydrolase / phosphoribosyl-ATP pyrophosphohydrolase: hisIE.
4. 5-(5-Phospho-D-ribosylaminoformimino)-1-(5-phosphoribosyl)-imidazole-4-carboxamide <=> N-(5'-Phospho-D-1'-ribulosylformimino)-5-amino-1-(5''-phospho-D-ribosyl)-4-imidazolecarboxamide (R04640, EC 5.3.1.16). Catalysed by phosphoribosylformimino-5-aminoimidazole carboxamide ribotide isomerase: hisA (CCC13826_0444).
5. N-(5'-Phospho-D-1'-ribulosylformimino)-5-amino-1-(5''-phospho-D-ribosyl)-4-imidazolecarboxamide => D-erythro-1-(Imidazol-4-yl)glycerol 3-phosphate. N-(5'-Phospho-D-1'-ribulosylformimino)-5-amino-1-(5''-phospho-D-ribosyl)-4-imidazolecarboxamide + L-Glutamine <=> D-erythro-1-(Imidazol-4-yl)glycerol 3-phosphate + 1-(5'-Phosphoribosyl)-5-amino-4-imidazolecarboxamide + L-Glutamate (R04558, EC 4.3.2.10). Catalysed by imidazole glycerol-phosphate synthase subunit HisF: hisF (CCC13826_1890); imidazole glycerol-phosphate synthase subunit HisH: hisH (CCC13826_0445).
6. D-erythro-1-(Imidazol-4-yl)glycerol 3-phosphate => 3-(Imidazol-4-yl)-2-oxopropyl phosphate. D-erythro-1-(Imidazol-4-yl)glycerol 3-phosphate <=> 3-(Imidazol-4-yl)-2-oxopropyl phosphate + H2O (R03457, EC 4.2.1.19). Catalysed by imidazoleglycerol-phosphate dehydratase: hisB (CCC13826_1989).
7. 3-(Imidazol-4-yl)-2-oxopropyl phosphate => L-Histidinol phosphate. L-Histidinol phosphate + 2-Oxoglutarate <=> 3-(Imidazol-4-yl)-2-oxopropyl phosphate + L-Glutamate (R03243, EC 2.6.1.9). Catalysed by histidinol-phosphate aminotransferase: hisC (CCC13826_1590).
8. L-Histidinol phosphate => L-Histidinol. L-Histidinol phosphate + H2O <=> L-Histidinol + Orthophosphate (R03013, EC 3.1.3.15). Catalysed by histidinol-phosphatase (PHP family): hisJ (CCC13826_1445).
9. L-Histidinol => L-Histidinal. L-Histidinol + NAD+ <=> L-Histidinal + NADH + H+ (R03012, EC 1.1.1.23). Catalysed by histidinol dehydrogenase: hisD (CCC13826_2188).
10. L-Histidinal => L-Histidine. L-Histidinal + H2O + NAD+ <=> L-Histidine + NADH + H+ (R01163, EC 1.1.1.23). Catalysed by histidinol dehydrogenase: hisD.

## Lysine biosynthesis, DAP dehydrogenase pathway, aspartate => lysine (module M00526, complete in this genome)
1. L-Aspartate => 4-Phospho-L-aspartate. ATP + L-Aspartate <=> ADP + 4-Phospho-L-aspartate (R00480, EC 2.7.2.4). Catalysed by aspartate kinase: lysC (CCC13826_2018).
2. 4-Phospho-L-aspartate => L-Aspartate 4-semialdehyde. L-Aspartate 4-semialdehyde + Orthophosphate + NADP+ <=> 4-Phospho-L-aspartate + NADPH + H+ (R02291, EC 1.2.1.11). Catalysed by aspartate-semialdehyde dehydrogenase: asd (CCC13826_0847).
3. L-Aspartate 4-semialdehyde => (2S,4S)-4-Hydroxy-2,3,4,5-tetrahydrodipicolinate. L-Aspartate 4-semialdehyde + Pyruvate <=> (2S,4S)-4-Hydroxy-2,3,4,5-tetrahydrodipicolinate + H2O (R10147, EC 4.3.3.7). Catalysed by 4-hydroxy-tetrahydrodipicolinate synthase: dapA (CCC13826_0120).
4. (2S,4S)-4-Hydroxy-2,3,4,5-tetrahydrodipicolinate => 2,3,4,5-Tetrahydrodipicolinate. 2,3,4,5-Tetrahydrodipicolinate + NAD+ + H2O <=> (2S,4S)-4-Hydroxy-2,3,4,5-tetrahydrodipicolinate + NADH + H+ (R04198, EC 1.17.1.8). Catalysed by 4-hydroxy-tetrahydrodipicolinate reductase: dapB (CCC13826_1138). Alternatively: 2,3,4,5-Tetrahydrodipicolinate + NADP+ + H2O <=> (2S,4S)-4-Hydroxy-2,3,4,5-tetrahydrodipicolinate + NADPH + H+ (R04199, EC 1.17.1.8). Catalysed by 4-hydroxy-tetrahydrodipicolinate reductase: dapB.
5. 2,3,4,5-Tetrahydrodipicolinate => L-2-Amino-6-oxoheptanedioate. L-2-Amino-6-oxoheptanedioate <=> 2,3,4,5-Tetrahydrodipicolinate + H2O (R04336). Non-enzymatic.
6. L-2-Amino-6-oxoheptanedioate => meso-2,6-Diaminoheptanedioate. meso-2,6-Diaminoheptanedioate + NADP+ + H2O <=> L-2-Amino-6-oxoheptanedioate + Ammonia + NADPH + H+ (R02755, EC 1.4.1.16). Catalysed by diaminopimelate dehydrogenase: ddh (CCC13826_1251).
7. meso-2,6-Diaminoheptanedioate => L-Lysine. meso-2,6-Diaminoheptanedioate <=> L-Lysine + CO2 (R00451, EC 4.1.1.20). Catalysed by diaminopimelate decarboxylase: lysA (CCC13826_1588).

## Shikimate pathway, phosphoenolpyruvate + erythrose-4P => chorismate (module M00022, complete in this genome)
1. Phosphoenolpyruvate + D-Erythrose 4-phosphate => 2-Dehydro-3-deoxy-D-arabino-heptonate 7-phosphate. Phosphoenolpyruvate + D-Erythrose 4-phosphate + H2O <=> 2-Dehydro-3-deoxy-D-arabino-heptonate 7-phosphate + Orthophosphate (R01826, EC 2.5.1.54). Catalysed by 3-deoxy-7-phosphoheptulonate synthase: aroG (CCC13826_0150).
2. 2-Dehydro-3-deoxy-D-arabino-heptonate 7-phosphate => 3-Dehydroquinate. 2-Dehydro-3-deoxy-D-arabino-heptonate 7-phosphate <=> 3-Dehydroquinate + Orthophosphate (R03083, EC 4.2.3.4). Catalysed by 3-dehydroquinate synthase: aroB (CCC13826_0087).
3. 3-Dehydroquinate => 3-Dehydroshikimate. 3-Dehydroquinate <=> 3-Dehydroshikimate + H2O (R03084, EC 4.2.1.10). Catalysed by 3-dehydroquinate dehydratase II: aroD (CCC13826_0370).
4. 3-Dehydroshikimate => Shikimate. Shikimate + NADP+ <=> 3-Dehydroshikimate + NADPH + H+ (R02413, EC 1.1.1.25). Catalysed by shikimate dehydrogenase: aroE (CCC13826_0229).
5. Shikimate => Shikimate 3-phosphate. ATP + Shikimate <=> ADP + Shikimate 3-phosphate (R02412, EC 2.7.1.71). Catalysed by shikimate kinase: aroK (CCC13826_0776).
6. Shikimate 3-phosphate => 5-O-(1-Carboxyvinyl)-3-phosphoshikimate. Phosphoenolpyruvate + Shikimate 3-phosphate <=> Orthophosphate + 5-O-(1-Carboxyvinyl)-3-phosphoshikimate (R03460, EC 2.5.1.19). Catalysed by 3-phosphoshikimate 1-carboxyvinyltransferase: aroA (CCC13826_1565).
7. 5-O-(1-Carboxyvinyl)-3-phosphoshikimate => Chorismate. 5-O-(1-Carboxyvinyl)-3-phosphoshikimate <=> Chorismate + Orthophosphate (R01714, EC 4.2.3.5). Catalysed by chorismate synthase: aroC (CCC13826_0791).

## Tryptophan biosynthesis, chorismate => tryptophan (module M00023, complete in this genome)
1. Chorismate => Anthranilate. Chorismate + Ammonia <=> Anthranilate + Pyruvate + H2O (R00985, EC 4.1.3.27). Catalysed by anthranilate synthase component I: trpE (CCC13826_1602); anthranilate synthase/phosphoribosyltransferase: trpDG (CCC13826_0969). Alternatively: Chorismate + L-Glutamine <=> Anthranilate + Pyruvate + L-Glutamate (R00986, EC 4.1.3.27). Catalysed by anthranilate synthase component I: trpE; anthranilate synthase/phosphoribosyltransferase: trpDG.
2. Anthranilate => N-(5-Phospho-D-ribosyl)anthranilate. N-(5-Phospho-D-ribosyl)anthranilate + Diphosphate <=> Anthranilate + 5-Phospho-alpha-D-ribose 1-diphosphate (R01073, EC 2.4.2.18). Catalysed by anthranilate synthase/phosphoribosyltransferase: trpDG.
3. N-(5-Phospho-D-ribosyl)anthranilate <=> 1-(2-Carboxyphenylamino)-1-deoxy-D-ribulose 5-phosphate (R03509, EC 5.3.1.24). Catalysed by phosphoribosylanthranilate isomerase: trpF (CCC13826_0970).
4. 1-(2-Carboxyphenylamino)-1-deoxy-D-ribulose 5-phosphate => Indoleglycerol phosphate. 1-(2-Carboxyphenylamino)-1-deoxy-D-ribulose 5-phosphate <=> Indoleglycerol phosphate + CO2 + H2O (R03508, EC 4.1.1.48). Catalysed by indole-3-glycerol phosphate synthase: trpC (CCC13826_0144).
5. Indoleglycerol phosphate => L-Tryptophan. L-Serine + Indoleglycerol phosphate <=> L-Tryptophan + D-Glyceraldehyde 3-phosphate + H2O (R02722, EC 4.2.1.20). Catalysed by tryptophan synthase alpha chain: trpA (CCC13826_0973); tryptophan synthase beta chain: trpB (CCC13826_0972).

## Glycolysis, core module involving three-carbon compounds (module M00002, complete in this genome)
1. Glycerone phosphate <=> D-Glyceraldehyde 3-phosphate. D-Glyceraldehyde 3-phosphate <=> Glycerone phosphate (R01015, EC 5.3.1.1). Catalysed by triosephosphate isomerase (TIM): tpiA (CCC13826_0514).
2. D-Glyceraldehyde 3-phosphate <=> 3-Phospho-D-glyceroyl phosphate. D-Glyceraldehyde 3-phosphate + Orthophosphate + NAD+ <=> 3-Phospho-D-glyceroyl phosphate + NADH + H+ (R01061, EC 1.2.1.12). Catalysed by glyceraldehyde 3-phosphate dehydrogenase (phosphorylating): gapA (CCC13826_0516).
3. 3-Phospho-D-glyceroyl phosphate <=> 3-Phospho-D-glycerate. ATP + 3-Phospho-D-glycerate <=> ADP + 3-Phospho-D-glyceroyl phosphate (R01512, EC 2.7.2.3). Catalysed by phosphoglycerate kinase: pgk (CCC13826_0515).
4. 3-Phospho-D-glycerate <=> 2-Phospho-D-glycerate. 2-Phospho-D-glycerate <=> 3-Phospho-D-glycerate (R01518, EC 5.4.2.12). Catalysed by 2,3-bisphosphoglycerate-independent phosphoglycerate mutase: pgm (CCC13826_0563).
5. 2-Phospho-D-glycerate <=> Phosphoenolpyruvate. 2-Phospho-D-glycerate <=> Phosphoenolpyruvate + H2O (R00658, EC 4.2.1.11). Catalysed by enolase 1/2/3: eno (CCC13826_2093).
6. Phosphoenolpyruvate => Pyruvate. ATP + Pyruvate <=> ADP + Phosphoenolpyruvate (R00200, EC 2.7.1.40). Catalysed by pyruvate kinase: pykF (CCC13826_0964).

## Threonine biosynthesis, aspartate => homoserine => threonine (module M00018, complete in this genome)
1. L-Aspartate => 4-Phospho-L-aspartate. Reaction R00480 (lysC), as in step 1 of module M00526.
2. 4-Phospho-L-aspartate => L-Aspartate 4-semialdehyde. Reaction R02291 (asd), as in step 2 of module M00526.
3. L-Aspartate 4-semialdehyde => L-Homoserine. L-Homoserine + NAD+ <=> L-Aspartate 4-semialdehyde + NADH + H+ (R01773, EC 1.1.1.3). Catalysed by homoserine dehydrogenase: hom (CCC13826_1144). Alternatively: L-Homoserine + NADP+ <=> L-Aspartate 4-semialdehyde + NADPH + H+ (R01775, EC 1.1.1.3). Catalysed by homoserine dehydrogenase: hom.
4. L-Homoserine => O-Phospho-L-homoserine. ATP + L-Homoserine <=> ADP + O-Phospho-L-homoserine (R01771, EC 2.7.1.39). Catalysed by homoserine kinase: thrB (CCC13826_1493).
5. O-Phospho-L-homoserine => L-Threonine. O-Phospho-L-homoserine + H2O <=> L-Threonine + Orthophosphate (R01466, EC 4.2.3.1). Catalysed by threonine synthase: CCC13826_1453, thrC (CCC13826_2052).

## Pentose phosphate pathway, non-oxidative phase, fructose-6P => ribose-5P (module M00007, complete in this genome)
1. D-Fructose 6-phosphate + D-Glyceraldehyde 3-phosphate <=> D-Erythrose 4-phosphate + D-Xylulose 5-phosphate (R01067, EC 2.2.1.1). Catalysed by transketolase: tkt (CCC13826_1735).
2. D-Erythrose 4-phosphate + D-Fructose 6-phosphate <=> Sedoheptulose 7-phosphate + D-Glyceraldehyde 3-phosphate. Sedoheptulose 7-phosphate + D-Glyceraldehyde 3-phosphate <=> D-Erythrose 4-phosphate + D-Fructose 6-phosphate (R08575, EC 2.2.1.2). Catalysed by transaldolase: tal (CCC13826_1583).
3. Sedoheptulose 7-phosphate + D-Glyceraldehyde 3-phosphate <=> D-Ribose 5-phosphate + D-Xylulose 5-phosphate (R01641, EC 2.2.1.1). Catalysed by transketolase: tkt.
4. D-Xylulose 5-phosphate <=> D-Ribulose 5-phosphate. D-Ribulose 5-phosphate <=> D-Xylulose 5-phosphate (R01529, EC 5.1.3.1). Catalysed by ribulose-phosphate 3-epimerase: rpe (CCC13826_1342).
5. D-Ribulose 5-phosphate <=> D-Ribose 5-phosphate. D-Ribose 5-phosphate <=> D-Ribulose 5-phosphate (R01056, EC 5.3.1.6). Catalysed by ribose 5-phosphate isomerase B: rpiB (CCC13826_2228).

## Serine biosynthesis, glycerate-3P => serine (module M00020, complete in this genome)
1. 3-Phospho-D-glycerate <=> 3-Phosphonooxypyruvate. 3-Phospho-D-glycerate + NAD+ <=> 3-Phosphonooxypyruvate + NADH + H+ (R01513, EC 1.1.1.95). Catalysed by D-3-phosphoglycerate dehydrogenase / 2-oxoglutarate reductase: serA (CCC13826_1569).
2. 3-Phosphonooxypyruvate <=> O-Phospho-L-serine. O-Phospho-L-serine + 2-Oxoglutarate <=> 3-Phosphonooxypyruvate + L-Glutamate (R04173, EC 2.6.1.52). Catalysed by phosphoserine aminotransferase: serC (CCC13826_1599).
3. O-Phospho-L-serine => L-Serine. O-Phospho-L-serine + H2O <=> L-Serine + Orthophosphate (R00582, EC 3.1.3.3). Catalysed by phosphoserine phosphatase: serB (CCC13826_1582).

## Citrate cycle, first carbon oxidation, oxaloacetate => 2-oxoglutarate (module M00010, complete in this genome)
1. Oxaloacetate + Acetyl-CoA => Citrate. Citrate + CoA <=> Acetyl-CoA + H2O + Oxaloacetate (R00351, EC 2.3.3.1). Catalysed by citrate synthase: gltA (CCC13826_2287).
2. Citrate => Isocitrate. Citrate <=> cis-Aconitate + H2O (R01325, EC 4.2.1.3). Catalysed by aconitate hydratase 2 / 2-methylisocitrate dehydratase: acnB (CCC13826_1408). Then: Isocitrate <=> cis-Aconitate + H2O (R01900, EC 4.2.1.3). Catalysed by aconitate hydratase 2 / 2-methylisocitrate dehydratase: acnB. Alternatively: Citrate <=> Isocitrate (R01324, EC 4.2.1.3). Catalysed by aconitate hydratase 2 / 2-methylisocitrate dehydratase: acnB.
3. Isocitrate => 2-Oxoglutarate. Isocitrate + NADP+ <=> Oxalosuccinate + NADPH + H+ (R01899, EC 1.1.1.42). Catalysed by isocitrate dehydrogenase: icd (CCC13826_1088). Then: Oxalosuccinate <=> 2-Oxoglutarate + CO2 (R00268, EC 1.1.1.42). Catalysed by isocitrate dehydrogenase: icd. Alternatively: Isocitrate + NADP+ <=> 2-Oxoglutarate + CO2 + NADPH + H+ (R00267, EC 1.1.1.42). Catalysed by isocitrate dehydrogenase: icd.

## Arginine biosynthesis, ornithine => arginine (module M00844, complete in this genome)
1. Carbamoyl phosphate + L-Ornithine => L-Citrulline. Carbamoyl phosphate + L-Ornithine <=> Orthophosphate + L-Citrulline (R01398, EC 2.1.3.3). Catalysed by ornithine carbamoyltransferase: argF (CCC13826_0885).
2. L-Citrulline + L-Aspartate => N-(L-Arginino)succinate. ATP + L-Citrulline + L-Aspartate <=> AMP + Diphosphate + N-(L-Arginino)succinate (R01954, EC 6.3.4.5). Catalysed by argininosuccinate synthase: argG (CCC13826_1219).
3. N-(L-Arginino)succinate => L-Arginine + Fumarate. N-(L-Arginino)succinate <=> Fumarate + L-Arginine (R01086, EC 4.3.2.1). Catalysed by argininosuccinate lyase: argH (CCC13826_1520).

## Cysteine biosynthesis, serine => cysteine (module M00021, complete in this genome)
1. L-Serine => O-Acetyl-L-serine. L-Serine + Acetyl-CoA <=> O-Acetyl-L-serine + CoA (R00586, EC 2.3.1.30). Catalysed by serine O-acetyltransferase: cysE (CCC13826_0082).
2. O-Acetyl-L-serine + Hydrogen sulfide => L-Cysteine. O-Acetyl-L-serine + Hydrogen sulfide <=> L-Cysteine + Acetate (R00897, EC 2.5.1.47). Catalysed by cysteine synthase: cysK (CCC13826_0081).

## Lysine biosynthesis, succinyl-DAP pathway, aspartate => lysine (module M00016, partly present)
1. L-Aspartate => 4-Phospho-L-aspartate. Reaction R00480 (lysC), as in step 1 of module M00526.
2. 4-Phospho-L-aspartate => L-Aspartate 4-semialdehyde. Reaction R02291 (asd), as in step 2 of module M00526.
3. L-Aspartate 4-semialdehyde => (2S,4S)-4-Hydroxy-2,3,4,5-tetrahydrodipicolinate. Reaction R10147 (dapA), as in step 3 of module M00526.
4. (2S,4S)-4-Hydroxy-2,3,4,5-tetrahydrodipicolinate => 2,3,4,5-Tetrahydrodipicolinate. Reaction R04198 (dapB), as in step 4 of module M00526. Alternatively: Reaction R04199 (dapB), as in step 4 of module M00526.
5. 2,3,4,5-Tetrahydrodipicolinate => N-Succinyl-2-L-amino-6-oxoheptanedioate. Succinyl-CoA + 2,3,4,5-Tetrahydrodipicolinate + H2O <=> CoA + N-Succinyl-2-L-amino-6-oxoheptanedioate (R04365, EC 2.3.1.117). Catalysed by 2,3,4,5-tetrahydropyridine-2,6-dicarboxylate N-succinyltransferase: dapD (CCC13826_1475).
6. N-Succinyl-2-L-amino-6-oxoheptanedioate => N-Succinyl-LL-2,6-diaminoheptanedioate. Reaction R04475. No gene is listed for this step.
7. N-Succinyl-LL-2,6-diaminoheptanedioate => LL-2,6-Diaminoheptanedioate. N-Succinyl-LL-2,6-diaminoheptanedioate + H2O <=> Succinate + LL-2,6-Diaminoheptanedioate (R02734, EC 3.5.1.18). Catalysed by succinyl-diaminopimelate desuccinylase: dapE (CCC13826_0246).
8. LL-2,6-Diaminoheptanedioate <=> meso-2,6-Diaminoheptanedioate (R02735, EC 5.1.1.7). Catalysed by diaminopimelate epimerase: dapF (CCC13826_1841).
9. meso-2,6-Diaminoheptanedioate => L-Lysine. Reaction R00451 (lysA), as in step 7 of module M00526.

## Methionine biosynthesis, aspartate => homoserine => methionine (module M00017, partly present)
1. L-Aspartate => 4-Phospho-L-aspartate. Reaction R00480 (lysC), as in step 1 of module M00526.
2. 4-Phospho-L-aspartate => L-Aspartate 4-semialdehyde. Reaction R02291 (asd), as in step 2 of module M00526.
3. L-Aspartate 4-semialdehyde => L-Homoserine. Reaction R01773 (hom), as in step 3 of module M00018. Alternatively: Reaction R01775 (hom), as in step 3 of module M00018.
4. L-Homoserine => O-Succinyl-L-homoserine. Succinyl-CoA + L-Homoserine <=> CoA + O-Succinyl-L-homoserine (R01777, EC 2.3.1.46). Catalysed by homoserine O-acetyltransferase/O-succinyltransferase: metX (CCC13826_0275).
5. O-Succinyl-L-homoserine => L-Cystathionine. Reaction R03260. No gene is listed for this step.
6. From the product of step 3: L-Homoserine => O-Phospho-L-homoserine. Reaction R01771 (thrB), as in step 4 of module M00018.
7. O-Phospho-L-homoserine => L-Cystathionine. Reaction R13363. No gene is listed for this step.
8. L-Cystathionine => L-Homocysteine. L-Cystathionine + H2O <=> L-Homocysteine + Ammonia + Pyruvate (R01286, EC 4.4.1.13). Catalysed by cysteine-S-conjugate beta-lyase: metC (CCC13826_0324); cysteine-S-conjugate beta-lyase: CCC13826_0327.
9. L-Homocysteine => L-Methionine. 5-Methyltetrahydropteroyltri-L-glutamate + L-Homocysteine <=> Tetrahydropteroyltri-L-glutamate + L-Methionine (R04405, EC 2.1.1.14). Catalysed by 5-methyltetrahydropteroyltriglutamate--homocysteine methyltransferase: metE (CCC13826_1836).

## Tyrosine biosynthesis, chorismate => HPP => tyrosine (module M00025, partly present)
1. Chorismate <=> Prephenate (R01715, EC 5.4.99.5). Catalysed by chorismate mutase / prephenate dehydratase: pheA (CCC13826_1589).
2. Prephenate => 3-(4-Hydroxyphenyl)pyruvate. Prephenate + NAD+ <=> 3-(4-Hydroxyphenyl)pyruvate + CO2 + NADH + H+ (R01728, EC 1.3.1.12). Catalysed by prephenate dehydrogenase: tyrA (CCC13826_0943).
3. 3-(4-Hydroxyphenyl)pyruvate => L-Tyrosine. L-Tyrosine + 2-Oxoglutarate <=> 3-(4-Hydroxyphenyl)pyruvate + L-Glutamate (R00734, EC 2.6.1.1, 2.6.1.9). Catalysed by aspartate aminotransferase: aspB (CCC13826_1274); histidinol-phosphate aminotransferase: hisC.

## Isoleucine biosynthesis, pyruvate => 2-oxobutanoate (module M00535, partly present)
1. Pyruvate => (R)-2-Methylmalate. Reaction R07399. No gene is listed for this step.
2. (R)-2-Methylmalate => 2-Methylmaleate. (R)-2-Methylmalate <=> 2-Methylmaleate + H2O (R03896, EC 4.2.1.35). Catalysed by 3-isopropylmalate/(R)-2-methylmalate dehydratase large subunit: leuC (CCC13826_2194); 3-isopropylmalate/(R)-2-methylmalate dehydratase small subunit: leuD (CCC13826_0035).
3. 2-Methylmaleate => D-erythro-3-Methylmalate. 2-Methylmaleate + H2O <=> D-erythro-3-Methylmalate (R03898, EC 4.2.1.35). Catalysed by 3-isopropylmalate/(R)-2-methylmalate dehydratase large subunit: leuC; 3-isopropylmalate/(R)-2-methylmalate dehydratase small subunit: leuD.
4. D-erythro-3-Methylmalate => 2-Oxobutanoate. 2-Oxobutanoate + CO2 + NADH + H+ <=> D-erythro-3-Methylmalate + NAD+ (R00994, EC 1.1.1.85). Catalysed by 3-isopropylmalate dehydrogenase: leuB (CCC13826_0036).

## Further reactions
* L-Threonine => 2-Oxobutanoate. L-Threonine <=> 2-Oxobutanoate + Ammonia (R00996, EC 4.3.1.19). Catalysed by threonine dehydratase: ilvA (CCC13826_1403).
* L-Methionine => S-Adenosyl-L-methionine. Orthophosphate + Diphosphate + S-Adenosyl-L-methionine <=> ATP + L-Methionine + H2O (R00177, EC 2.5.1.6). Catalysed by S-adenosylmethionine synthetase: metK (CCC13826_0068).
* S-Ribosyl-L-homocysteine => L-Homocysteine. S-Ribosyl-L-homocysteine <=> (S)-4,5-Dihydroxypentane-2,3-dione + L-Homocysteine (R01291, EC 4.4.1.21). Catalysed by S-ribosylhomocysteine lyase: luxS (CCC13826_1857).
* D-Fructose 1,6-bisphosphate <=> D-Glyceraldehyde 3-phosphate. D-Fructose 1,6-bisphosphate <=> Glycerone phosphate + D-Glyceraldehyde 3-phosphate (R01068, EC 4.1.2.13). Catalysed by fructose-bisphosphate aldolase, class II: fbaA (CCC13826_2070).
* Prephenate => Phenylpyruvate. Prephenate <=> Phenylpyruvate + H2O + CO2 (R01373, EC 4.2.1.51). Catalysed by chorismate mutase / prephenate dehydratase: pheA.
* Phenylpyruvate => L-Phenylalanine. L-Phenylalanine + 2-Oxoglutarate <=> Phenylpyruvate + L-Glutamate (R00694, EC 2.6.1.1, 2.6.1.9). Catalysed by aspartate aminotransferase: aspB; histidinol-phosphate aminotransferase: hisC.
* L-Arogenate => L-Phenylalanine. L-Arogenate <=> L-Phenylalanine + H2O + CO2 (R00691, EC 4.2.1.51). Catalysed by chorismate mutase / prephenate dehydratase: pheA.
* D-Ribose 5-phosphate => 5-Phospho-alpha-D-ribose 1-diphosphate. ATP + D-Ribose 5-phosphate <=> AMP + 5-Phospho-alpha-D-ribose 1-diphosphate (R01049, EC 2.7.6.1). Catalysed by ribose-phosphate pyrophosphokinase: prs (CCC13826_1015).
* Pyruvate => Oxaloacetate. ATP + Pyruvate + HCO3- <=> ADP + Orthophosphate + Oxaloacetate (R00344, EC 6.4.1.1). Catalysed by pyruvate carboxylase subunit A: pycA (CCC13826_1812); pyruvate carboxylase subunit B: pycB (CCC13826_1508).
* 3-Methyl-2-oxobutanoic acid => alpha-Isopropylmalate. alpha-Isopropylmalate + CoA <=> Acetyl-CoA + 3-Methyl-2-oxobutanoic acid + H2O (R01213, EC 2.3.3.13). Catalysed by 2-isopropylmalate synthase: leuA (CCC13826_0438), CCC13826_1049.
* alpha-Isopropylmalate => (2R,3S)-3-Isopropylmalate. (2R,3S)-3-Isopropylmalate <=> alpha-Isopropylmalate (R10170, EC 4.2.1.33). Catalysed by 3-isopropylmalate/(R)-2-methylmalate dehydratase large subunit: leuC; 3-isopropylmalate/(R)-2-methylmalate dehydratase small subunit: leuD.
* (2R,3S)-3-Isopropylmalate => 4-Methyl-2-oxopentanoate. (2R,3S)-3-Isopropylmalate + NAD+ <=> 4-Methyl-2-oxopentanoate + CO2 + NADH + H+ (R10052, EC 1.1.1.85). Catalysed by 3-isopropylmalate dehydrogenase: leuB.
* L-Aspartate <=> Oxaloacetate. L-Aspartate + 2-Oxoglutarate <=> Oxaloacetate + L-Glutamate (R00355, EC 2.6.1.1). Catalysed by aspartate aminotransferase: aspB.
* L-Aspartate => L-Asparagine. ATP + L-Aspartate + L-Glutamine + H2O <=> AMP + Diphosphate + L-Asparagine + L-Glutamate (R00578, EC 6.3.5.4). Catalysed by asparagine synthase (glutamine-hydrolysing): CCC13826_0524, CCC13826_0536.
* L-Glutamate => L-Glutamine. ATP + L-Glutamate + Ammonia <=> ADP + Orthophosphate + L-Glutamine (R00253, EC 6.3.1.2). Catalysed by glutamine synthetase: glnA (CCC13826_1446).
* Glycine <=> L-Serine. 5,10-Methylenetetrahydrofolate + Glycine + H2O <=> Tetrahydrofolate + L-Serine (R00945, EC 2.1.2.1). Catalysed by glycine hydroxymethyltransferase: glyA (CCC13826_0226).
* L-Serine => Pyruvate. L-Serine <=> Pyruvate + Ammonia (R00220, EC 4.3.1.19). Catalysed by threonine dehydratase: ilvA.
* O-Phospho-L-serine => L-Cysteine. O-Phospho-L-serine + Hydrogen sulfide <=> L-Cysteine + Orthophosphate (R07274, EC 2.5.1.47). Catalysed by cysteine synthase: cysK.
* L-Histidinol => L-Histidine. L-Histidinol + 2 NAD+ + H2O <=> L-Histidine + 2 NADH + 2 H+ (R01158, EC 1.1.1.23). Catalysed by histidinol dehydrogenase: hisD.
* L-Leucine <=> 4-Methyl-2-oxopentanoate. L-Leucine + 2-Oxoglutarate <=> 4-Methyl-2-oxopentanoate + L-Glutamate (R01090, EC 2.6.1.42). Catalysed by branched-chain amino acid aminotransferase: ilvE.

## Modules complete in this genome
* Lysine biosynthesis, DAP dehydrogenase pathway, aspartate => lysine (M00526)
* Valine/isoleucine biosynthesis, pyruvate => valine / 2-oxobutanoate => isoleucine (M00019)
* Serine biosynthesis, glycerate-3P => serine (M00020)
* Cysteine biosynthesis, serine => cysteine (M00021)
* Shikimate pathway, phosphoenolpyruvate + erythrose-4P => chorismate (M00022)
* Tryptophan biosynthesis, chorismate => tryptophan (M00023)
* Histidine biosynthesis, PRPP => histidine (M00026)
* Citrate cycle, first carbon oxidation, oxaloacetate => 2-oxoglutarate (M00010)
* Glycolysis, core module involving three-carbon compounds (M00002)
* PRPP biosynthesis, ribose-5P => PRPP (M00005)
* Pentose phosphate pathway, non-oxidative phase, fructose-6P => ribose-5P (M00007)
* Threonine biosynthesis, aspartate => homoserine => threonine (M00018)
* Isoleucine biosynthesis, threonine => 2-oxobutanoate => isoleucine (M00570)
* Leucine biosynthesis, 2-oxoisovalerate => 2-oxoisocaproate (M00432)
* Arginine biosynthesis, ornithine => arginine (M00844)
